Terpenoid backbone biosynthesis in Providencia rettgeri DSM 1131
Subsystem of AGORA 1.03 Providencia rettgeri DSM 1131, a genome-scale metabolic model of Providencia rettgeri DSM 1131. It holds 10 reactions and 7 genes.

- Glyceraldehyde 3-phosphate + H+ + pyruvate -> CO2 + 1-deoxy-D-xylulose 5-phosphate in the cytosol. 1-deoxy-D-xylulose 5-phosphate synthase (EC 2.2.1.7), encoded by 521000.6.peg.4153.
- 1-deoxy-D-xylulose 5-phosphate + H+ + NADPH <-> 2-C-methyl-D-erythritol 4-phosphate + NADP+ in the cytosol. 1-deoxy-D-xylulose reductoisomerase, reversible, encoded by 521000.6.peg.3715.
- 2-C-methyl-D-erythritol 4-phosphate + CTP + H+ -> 4-(cytidine 5-diphospho)-2-C-methyl-D-erythritol + Diphosphate in the cytosol. 2-C-methyl-D-erythritol 4-phosphate cytidylyltransferase (EC 2.7.7.60), encoded by 521000.6.peg.1009.
- 4-(cytidine 5-diphospho)-2-C-methyl-D-erythritol + ATP -> 2-phospho-4-(cytidine 5-diphospho)-2-C-methyl-D-erythritol + ADP + H+ in the cytosol. 4-(cytidine 5-diphospho)-2-C-methyl-D-erythritol kinase (EC 2.7.1.148), encoded by 521000.6.peg.982.
- 2-phospho-4-(cytidine 5-diphospho)-2-C-methyl-D-erythritol -> 2-C-methyl-D-erythritol 2,4-cyclodiphosphate + CMP in the cytosol. 2-C-methyl-D-erythritol 2,4-cyclodiphosphate synthase (EC 4.6.1.12), encoded by 521000.6.peg.1010.
- 2-C-methyl-D-erythritol 2,4-cyclodiphosphate + NADH -> 1-hydroxy-2-methyl-2-(E)-butenyl 4-diphosphate + H2O + NAD+ in the cytosol. 2C-methyl-D-erythritol 2,4 cyclodiphosphate dehydratase, encoded by 521000.6.peg.678.
- 1-hydroxy-2-methyl-2-(E)-butenyl 4-diphosphate + H+ + NADH -> Dimethylallyl diphosphate + H2O + NAD+ in the cytosol. 1-hydroxy-2-methyl-2-(E)-butenyl 4-diphosphate reductase (dmpp) (EC 1.17.1.2), encoded by 521000.6.peg.4206.
- 1-hydroxy-2-methyl-2-(E)-butenyl 4-diphosphate + H+ + NADPH <-> Dimethylallyl diphosphate + H2O + NADP+ in the cytosol. 4-hydroxy-3-methylbut-2-enyl diphosphate reductase (NADP), reversible, encoded by 521000.6.peg.4206.
- 1-hydroxy-2-methyl-2-(E)-butenyl 4-diphosphate + H+ + NADH -> H2O + Isopentenyl diphosphate + NAD+ in the cytosol. 1-hydroxy-2-methyl-2-(E)-butenyl 4-diphosphate reductase (ipdp) (EC 1.17.1.2), encoded by 521000.6.peg.4206.
- 1-hydroxy-2-methyl-2-(E)-butenyl 4-diphosphate + H+ + NADPH -> H2O + Isopentenyl diphosphate + NADP+ in the cytosol. isopentenyl-diphosphateNAD(P)+ oxidoreductase, encoded by 521000.6.peg.4206.

Genes: 521000.6.peg.982, 521000.6.peg.4206, 521000.6.peg.3715, 521000.6.peg.4153, 521000.6.peg.678, 521000.6.peg.1010, 521000.6.peg.1009